# Lysine biosynthesis - Glaesserella parasuis KL0318
KEGG pathway hpak00300
Organism: Glaesserella parasuis KL0318 (Prokaryotes > Bacteria > other Gammaproteobacteria > Glaesserella)
The steps and any description are KEGG's general ones. This genome's genes are matched to them by orthology.
Class: Metabolism > Amino acid metabolism

Lysine biosynthesis, succinyl-DAP pathway, aspartate => lysine (module M00016, partly present):
Step 1: L-Aspartate => 4-Phospho-L-aspartate. ATP + L-Aspartate <=> ADP + 4-Phospho-L-aspartate (R00480, EC 2.7.2.4). Catalysed by bifunctional aspartokinase / homoserine dehydrogenase 1: thrA (JT17_08805).
Step 2: 4-Phospho-L-aspartate => L-Aspartate 4-semialdehyde. L-Aspartate 4-semialdehyde + Orthophosphate + NADP+ <=> 4-Phospho-L-aspartate + NADPH + H+ (R02291, EC 1.2.1.11). Catalysed by aspartate-semialdehyde dehydrogenase: JT17_10540.
Step 3: L-Aspartate 4-semialdehyde => (2S,4S)-4-Hydroxy-2,3,4,5-tetrahydrodipicolinate. L-Aspartate 4-semialdehyde + Pyruvate <=> (2S,4S)-4-Hydroxy-2,3,4,5-tetrahydrodipicolinate + H2O (R10147, EC 4.3.3.7). Catalysed by 4-hydroxy-tetrahydrodipicolinate synthase: JT17_02225.
Step 4: (2S,4S)-4-Hydroxy-2,3,4,5-tetrahydrodipicolinate => 2,3,4,5-Tetrahydrodipicolinate. 2,3,4,5-Tetrahydrodipicolinate + NAD+ + H2O <=> (2S,4S)-4-Hydroxy-2,3,4,5-tetrahydrodipicolinate + NADH + H+ (R04198, EC 1.17.1.8). Catalysed by 4-hydroxy-tetrahydrodipicolinate reductase: JT17_03765. Alternatively: 2,3,4,5-Tetrahydrodipicolinate + NADP+ + H2O <=> (2S,4S)-4-Hydroxy-2,3,4,5-tetrahydrodipicolinate + NADPH + H+ (R04199, EC 1.17.1.8). Catalysed by 4-hydroxy-tetrahydrodipicolinate reductase: JT17_03765.
Step 5: 2,3,4,5-Tetrahydrodipicolinate => N-Succinyl-2-L-amino-6-oxoheptanedioate. Succinyl-CoA + 2,3,4,5-Tetrahydrodipicolinate + H2O <=> CoA + N-Succinyl-2-L-amino-6-oxoheptanedioate (R04365, EC 2.3.1.117). Catalysed by 2,3,4,5-tetrahydropyridine-2,6-dicarboxylate N-succinyltransferase: dapD (JT17_08715).
Step 6: N-Succinyl-2-L-amino-6-oxoheptanedioate <=> N-Succinyl-LL-2,6-diaminoheptanedioate. Reaction R04475. No gene is listed for this step.
Step 7: N-Succinyl-LL-2,6-diaminoheptanedioate => LL-2,6-Diaminoheptanedioate. N-Succinyl-LL-2,6-diaminoheptanedioate + H2O <=> Succinate + LL-2,6-Diaminoheptanedioate (R02734, EC 3.5.1.18). Catalysed by succinyl-diaminopimelate desuccinylase: JT17_06105.
Step 8: LL-2,6-Diaminoheptanedioate <=> meso-2,6-Diaminoheptanedioate (R02735, EC 5.1.1.7). Catalysed by diaminopimelate epimerase: dapF (JT17_04825).
Step 9: meso-2,6-Diaminoheptanedioate => L-Lysine. meso-2,6-Diaminoheptanedioate <=> L-Lysine + CO2 (R00451, EC 4.1.1.20). Catalysed by diaminopimelate decarboxylase: JT17_06900.

Further reactions:
- meso-2,6-Diaminoheptanedioate => UDP-N-acetylmuramoyl-L-alanyl-gamma-D-glutamyl-meso-2,6-diaminopimelate. ATP + UDP-N-acetylmuramoyl-L-alanyl-D-glutamate + meso-2,6-Diaminoheptanedioate <=> ADP + Orthophosphate + UDP-N-acetylmuramoyl-L-alanyl-gamma-D-glutamyl-meso-2,6-diaminopimelate (R02788, EC 6.3.2.13). Catalysed by UDP-N-acetylmuramoyl-L-alanyl-D-glutamate--2,6-diaminopimelate ligase: murE (JT17_03040).
- UDP-N-acetylmuramoyl-L-alanyl-gamma-D-glutamyl-meso-2,6-diaminopimelate => UDP-N-acetylmuramoyl-L-alanyl-D-glutamyl-6-carboxy-L-lysyl-D-alanyl-D-alanine. ATP + UDP-N-acetylmuramoyl-L-alanyl-gamma-D-glutamyl-meso-2,6-diaminopimelate + D-Alanyl-D-alanine <=> ADP + Orthophosphate + UDP-N-acetylmuramoyl-L-alanyl-D-glutamyl-6-carboxy-L-lysyl-D-alanyl-D-alanine (R04617, EC 6.3.2.10). Catalysed by UDP-N-acetylmuramoyl-tripeptide--D-alanyl-D-alanine ligase: murF (JT17_03035).
- L-Homoserine <=> L-Aspartate 4-semialdehyde. L-Homoserine + NAD+ <=> L-Aspartate 4-semialdehyde + NADH + H+ (R01773, EC 1.1.1.3). Catalysed by bifunctional aspartokinase / homoserine dehydrogenase 1: thrA.
- L-Homoserine <=> L-Aspartate 4-semialdehyde. L-Homoserine + NADP+ <=> L-Aspartate 4-semialdehyde + NADPH + H+ (R01775, EC 1.1.1.3). Catalysed by bifunctional aspartokinase / homoserine dehydrogenase 1: thrA.
